AGORA2 Helicobacter pylori Hp A 6: Flavonoid, isoflavonoid, and polyphenol metabolism
Organism: Helicobacter pylori Hp A 6
13 reactions and 8 genes.
Reactions are grouped by the subsystem they have in other AGORA2 strains.

1. Gamma-Coniceine reductase
   gamma-Coniceine + NADPH <-> Coniine + NADP+  (cytoplasm)
   Genes: WP_001169297.1

2. hydroxycinnamoyl-CoA:anthocyanidin 3,5-diglucoside 5-O-glucoside-6-O-hydroxycinnamoyltransferase
   Caffeoyl-CoA + Pelargonidin 3,5-di-beta-D-glucoside <-> CoA + H+ + Pelargonidin 3-glucoside 5-caffeoylglucoside  (cytoplasm)
   Genes: DV51_RS05895

3. hydroxycinnamoyl-CoA:anthocyanidin 3,5-diglucoside 5-O-glucoside-6-O-hydroxycinnamoyltransferase
   Caffeoyl-CoA + Delphinidin 3,5-diglucoside <-> CoA + Delphinidin 3-glucoside 5-caffoyl-glucoside + H+  (cytoplasm)
   Genes: DV51_RS05895

4. hydroxycinnamoyl-CoA:anthocyanidin 3,5-diglucoside 5-O-glucoside-6-O-hydroxycinnamoyltransferase
   4-coumaroyl-CoA(4-) + Pelargonidin 3,5-di-beta-D-glucoside <-> Pelargonidin 3-O-beta-D-glucoside 5-O-(6-coumaroyl-beta-D-glucoside) + CoA  (cytoplasm)
   Genes: DV51_RS05895

5. hydroxycinnamoyl-CoA:anthocyanidin 3,5-diglucoside 5-O-glucoside-6-O-hydroxycinnamoyltransferase
   4-coumaroyl-CoA(4-) + Delphinidin 3,5-diglucoside <-> Delphinidin 3-O-beta-D-glucoside 5-O-(6-coumaroyl-beta-D-glucoside) + CoA  (cytoplasm)
   Genes: DV51_RS05895

6. hydroxycinnamoyl-CoA:anthocyanidin 3,5-diglucoside 5-O-glucoside-6-O-hydroxycinnamoyltransferase
   Caffeoyl-CoA + Cyanin <-> Cyanidin 3-glucoside 5-caffeoylglucoside + CoA + H+  (cytoplasm)
   Genes: DV51_RS05895

7. hydroxycinnamoyl-CoA:anthocyanidin 3,5-diglucoside 5-O-glucoside-6-O-hydroxycinnamoyltransferase
   4-coumaroyl-CoA(4-) + Cyanin <-> Cyanidin 3-O-beta-D-glucoside 5-O-(6-coumaroyl-beta-D-glucoside) + CoA  (cytoplasm)
   Genes: DV51_RS05895

8. Malonyl-CoA:anthranilate N-malonyltransferase
   anthranilate + Malonyl-CoA <-> CoA + N-Malonylanthranilate  (cytoplasm)
   Genes: DV51_RS05620

9. S-adenosyl-L-methionine:16-methoxy-2,3-dihydro-3-hydroxytabersonine N-methyltransferase
   16-Methoxy-2,3-dihydro-3-hydroxytabersonine + S-Adenosyl-L-methionine <-> S-Adenosyl-L-homocysteine + Deacetoxyvindoline + H+  (cytoplasm)
   Genes: WP_000062734.1 or DV51_RS07860

10. S-Adenosyl-L-methionine:5,7,4-trihydroxyflavone 4-O-methyltransferase
   S-Adenosyl-L-methionine + Apigenin <-> Acacetin + S-Adenosyl-L-homocysteine + H+  (cytoplasm)
   Genes: DV51_RS04770

11. (R)-mandelate:NAD+ 2-oxidoreductase
   NAD+ + (R)-Mandelate <-> Benzoylformate + H+ + NADH  (cytoplasm)
   Genes: WP_000860886.1 or DV51_RS08510

12. (R)-(+)-Citronellal:NAD+ Oxidoreductase
   H2O + NAD+ + (R)-(+)-Citronellal <-> Citronellate + 2 H+ + NADH  (cytoplasm)
   Genes: WP_000860886.1 or DV51_RS08510

13. (S)-(-)-Citronellal:NAD+ Oxidoreductase
   H2O + NAD+ + (S)-3,7-Dimethyloct-6-enal <-> Citronellate + 2 H+ + NADH  (cytoplasm)
   Genes: DV51_RS08510 or WP_000860886.1

Genes: WP_001169297.1, DV51_RS05895, DV51_RS05620, WP_000062734.1, DV51_RS07860, WP_000860886.1, DV51_RS08510, DV51_RS04770